A KEGG organism pathway
Organism: Clostridium pasteurianum BC1 (Prokaryotes > Bacteria > Clostridia > Clostridium)
The steps and any description are KEGG's general ones. This genome's genes are matched to them by orthology.

Reaction sequence 1 (genes listed for only part of it):
1. 3-Phospho-D-glycerate => 3-Phosphonooxypyruvate. 3-Phospho-D-glycerate + NAD+ <=> 3-Phosphonooxypyruvate + NADH + H+ (R01513, EC 1.1.1.95). Catalysed by D-3-phosphoglycerate dehydrogenase / 2-oxoglutarate reductase: Clopa_0018, Clopa_4720.
2. 3-Phosphonooxypyruvate => O-Phospho-L-serine. Reaction R04173. No gene is listed for this step.
3. O-Phospho-L-serine => L-Serine. O-Phospho-L-serine + H2O <=> L-Serine + Orthophosphate (R00582, EC 3.1.3.3). Catalysed by phosphoserine phosphatase: Clopa_2035.

Reaction sequence 2 (genes listed for only part of it):
1. D-Ribulose 5-phosphate + Formaldehyde => D-arabino-Hex-3-ulose 6-phosphate. Reaction R05338. No gene is listed for this step.
2. D-arabino-Hex-3-ulose 6-phosphate => D-Fructose 6-phosphate. Reaction R05339. No gene is listed for this step.
3. D-Fructose 6-phosphate => D-Fructose 1,6-bisphosphate. ATP + D-Fructose 6-phosphate <=> ADP + D-Fructose 1,6-bisphosphate (R00756, EC 2.7.1.11). Catalysed by 6-phosphofructokinase 1: Clopa_1337, Clopa_3574, Clopa_4020.
4. D-Fructose 1,6-bisphosphate <=> D-Glyceraldehyde 3-phosphate. D-Fructose 1,6-bisphosphate <=> Glycerone phosphate + D-Glyceraldehyde 3-phosphate (R01068, EC 4.1.2.13). Catalysed by fructose-bisphosphate aldolase, class I: Clopa_3783; fructose-bisphosphate aldolase, class II: Clopa_1251.

Further reactions:
- Glycine => L-Serine. 5,10-Methylenetetrahydrofolate + Glycine + H2O <=> Tetrahydrofolate + L-Serine (R00945, EC 2.1.2.1). Catalysed by glycine hydroxymethyltransferase: Clopa_2339.
- 2-Phospho-D-glycerate <=> Phosphoenolpyruvate. 2-Phospho-D-glycerate <=> Phosphoenolpyruvate + H2O (R00658, EC 4.2.1.11). Catalysed by enolase 1/2/3: Clopa_3632.
- Acetate <=> Acetyl phosphate. ATP + Acetate <=> ADP + Acetyl phosphate (R00315, EC 2.7.2.1). Catalysed by acetate kinase: Clopa_2470.
- Acetyl phosphate <=> Acetyl-CoA. Acetyl-CoA + Orthophosphate <=> CoA + Acetyl phosphate (R00230, EC 2.3.1.8). Catalysed by phosphate acetyltransferase: Clopa_2469.
- (2R)-O-Phospho-3-sulfolactate => (2R)-3-Sulfolactate. (2R)-O-Phospho-3-sulfolactate + H2O <=> (2R)-3-Sulfolactate + Orthophosphate (R05789, EC 3.1.3.71). Catalysed by 2-phosphosulfolactate phosphatase: Clopa_4611.
- (2R)-3-Sulfolactate => 3-Sulfopyruvate. (2R)-3-Sulfolactate + NAD+ <=> 3-Sulfopyruvate + NADH + H+ (R07136, EC 1.1.1.337). Catalysed by L-2-hydroxycarboxylate dehydrogenase (NAD+): Clopa_1152.
- D-Fructose 1,6-bisphosphate => D-Fructose 6-phosphate. D-Fructose 1,6-bisphosphate + H2O <=> D-Fructose 6-phosphate + Orthophosphate (R00762, EC 3.1.3.11). Catalysed by fructose-1,6-bisphosphatase II: Clopa_1831; fructose-1,6-bisphosphatase III: Clopa_3420.
- CO2 <=> CO. CO + H2O + 2 Oxidized ferredoxin <=> CO2 + 2 Reduced ferredoxin + 2 H+ (R07157, EC 1.2.7.4). Catalysed by anaerobic carbon-monoxide dehydrogenase iron sulfur subunit: Clopa_1483; anaerobic carbon-monoxide dehydrogenase catalytic subunit: Clopa_0057, Clopa_1484, Clopa_2128, Clopa_3232.
- L-Serine => 5,10-Methylenetetrahydromethanopterin. L-Serine + 5,6,7,8-Tetrahydromethanopterin <=> 5,10-Methylenetetrahydromethanopterin + Glycine + H2O (R09099, EC 2.1.2.1). Catalysed by glycine hydroxymethyltransferase: Clopa_2339.
- 2-Phospho-D-glycerate <=> 3-Phospho-D-glycerate (R01518, EC 5.4.2.11, 5.4.2.12). Catalysed by 2,3-bisphosphoglycerate-dependent phosphoglycerate mutase: Clopa_1319; 2,3-bisphosphoglycerate-independent phosphoglycerate mutase: Clopa_3633.
- CO2 => Formate. CO2 + Hydrogen <=> Formate (R12754, EC 1.17.98.5). Catalysed by formate dehydrogenase (hydrogenase) / hydrogen-dependent carbon dioxide reductase: Clopa_0987; FeS-containing electron transfer protein: Clopa_0990, Clopa_0991.

The pathway described above: Methane metabolism - Clostridium pasteurianum BC1
KEGG pathway cpas00680
Class: Metabolism > Energy metabolism
